Ascorbate and aldarate metabolism - Streptococcus constellatus subsp. pharyngis C1050
KEGG pathway scg00053
Organism: Streptococcus constellatus subsp. pharyngis C1050 (Prokaryotes > Bacteria > Bacilli > Streptococcus)
Projected from a reference pathway through KEGG orthologs, so not all of it need apply to this organism.
Class: Metabolism > Carbohydrate metabolism

## Ascorbate degradation, ascorbate => D-xylulose-5P (module M00550, complete in this genome)
1) Ascorbate => L-Ascorbate 6-phosphate. Protein N(pi)-phospho-L-histidine + Ascorbate <=> Protein histidine + L-Ascorbate 6-phosphate (R07671, EC 2.7.1.194). Catalysed by ascorbate PTS system EIIA or EIIAB component: ptxA (SCI_1720); ascorbate PTS system EIIB component: SCI_1623, SCI_1721; ascorbate PTS system EIIC component: sgaT1 (SCI_1622), sgaT (SCI_1722).
2) L-Ascorbate 6-phosphate => 3-Dehydro-L-gulonate 6-phosphate. L-Ascorbate 6-phosphate + H2O <=> 3-Dehydro-L-gulonate 6-phosphate (R07677, EC 3.1.1.-). Catalysed by L-ascorbate 6-phosphate lactonase: SCI_1715.
3) 3-Dehydro-L-gulonate 6-phosphate => L-Xylulose 5-phosphate. 3-Dehydro-L-gulonate 6-phosphate + H+ <=> L-Xylulose 5-phosphate + CO2 (R07125, EC 4.1.1.85). Catalysed by 3-dehydro-L-gulonate-6-phosphate decarboxylase: ulaD (SCI_1719).
4) L-Xylulose 5-phosphate => L-Ribulose 5-phosphate. L-Ribulose 5-phosphate <=> L-Xylulose 5-phosphate (R03244, EC 5.1.3.22). Catalysed by L-ribulose-5-phosphate 3-epimerase: sga (SCI_1718).
5) L-Ribulose 5-phosphate <=> D-Xylulose 5-phosphate (R05850, EC 5.1.3.4). Catalysed by L-ribulose-5-phosphate 4-epimerase: araD (SCI_1717).

## Further reactions
- UDP-glucose => UDP-glucuronate. UDP-glucose + H2O + 2 NAD+ <=> UDP-glucuronate + 2 NADH + 2 H+ (R00286, EC 1.1.1.22). Catalysed by UDPglucose 6-dehydrogenase: SCI_0838.

## Modules complete in this genome
- Ascorbate degradation, ascorbate => D-xylulose-5P (M00550)
